superpathway of phospholipid biosynthesis I (bacteria) in Haemophilus influenzae
Subsystem of 727.972 (emmamglass/PATHGENN), a genome-scale metabolic model of Haemophilus influenzae. It holds 3 reactions.
The model file names no subsystems; reactions are grouped by the subsystem or pathway that their identifiers have in BiGG, VMH, KEGG or MetaCyc, so a group may be only a fragment of its pathway.

reaction | equation | compartment | EC | gene rule | PMID
rxn10204_c: Acyl-Coa:Sn-Glycerol-3-Phosphate 1-O-Acyltransferase | Glycerol-3-phosphate + strcoa => CoA + 1-octadecanoyl-sn-glycerol 3-phosphate | cytosol | 2.3.1.15 | - | -
rxn37219_c: 1-Acylglycerolphosphate Acyltransferase | strcoa + 1-octadecanoyl-sn-glycerol 3-phosphate => (2R)-2,3-bis(octadecanoyloxy)propyl phosphate + CoA | cytosol | 2.3.1.51 | - | -
rxn36659_c: Cytidine Diphosphoglyceride Pyrophosphorylase | CTP + (2R)-2,3-bis(octadecanoyloxy)propyl phosphate => CDP-1,2-dioctadecanoylglycerol + PPi | cytosol | 2.7.7.41 | - | -